Path2Models BMID000000141957: Polycyclic aromatic hydrocarbon degradation
Organism: Simkania negevensis (strain ATCC VR-1471 / Z)
3 reactions and 1 gene.
The model assigns no subsystems; reactions are grouped by the KEGG pathway of their KEGG reaction, so a group may be only a fragment of its pathway. Arrows are two-way because the pipeline did not curate directions.

1. R05657, EC 2.1.1.-
   1-phenanthrol + CH3-R ⇌ L-argininium(1+) + 1-methoxyphenanthrene  (intracellular)
   Genes: SNE_A03860

2. R09180, EC 2.1.1.-
   CH3-R + 1-Hydroxy-6-methoxypyrene ⇌ 1,6-Dimethoxypyrene + L-argininium(1+)  (intracellular)
   Genes: SNE_A03860

3. R09177, EC 2.1.1.-
   H(+) + S-adenosyl-L-homocysteine + 1-Methoxypyrene ⇌ S-adenosyl-L-methionine + 1-Hydroxypyrene  (intracellular)
   Genes: SNE_A03860